Bacteroides_stercoris (ChildrenGutMicrobialGEMs): Citrate cycle (TCA cycle)
Organism: Bacteroides stercoris
9 reactions.

- NADP + Isocitrate <=> H+ + Oxalosuccinate + NADPH in the cyrosol. Isocitrate:NADP+ oxidoreductase (decarboxylating) (EC 1.1.1.42), no gene assigned.
- H+ + Oxalosuccinate <=> CO2 + 2-Oxoglutarate in the cyrosol. Oxalosuccinate:NADP+ oxidoreductase (decarboxylating) (EC 1.1.1.42), no gene assigned.
- L-Malate + NAD <=> H+ + Oxaloacetate + NADH in the cyrosol. (S)-malate:NAD+ oxidoreductase (EC 1.1.1.299), no gene assigned.
- H2O + Oxaloacetate + Acetyl-CoA => H+ + CoA + Citrate in the cyrosol. Citrate oxaloacetate-lyase ((pro-3S)-CH2COO- -> acetyl-CoA) (EC 2.3.3.1), no gene assigned.
- Citrate <=> H2O + cis-Aconitate in the cyrosol. citrate hydro-lyase (EC 4.2.1.3), no gene assigned.
- Isocitrate <=> H2O + cis-Aconitate in the cyrosol. isocitrate hydro-lyase (EC 4.2.1.3), no gene assigned.
- ATP + CoA + Citrate => ADP + Phosphate + Oxaloacetate + Acetyl-CoA in the cyrosol. ATP:citrate oxaloacetate-lyase ((pro-3S)-CH2COO- ->acetyl-CoA) (EC 2.3.3.8), encoded by unknown gene.
- L-Malate <=> Fumarate + H2O in the cyrosol. (S)-Malate hydro-lyase (EC 4.2.1.2), no gene assigned.
- GDP + Phosphate + Succinyl-CoA => CoA + Succinate + GTP in the cyrosol. Succinate:CoA ligase (GDP-forming) (EC 6.2.1.4), encoded by unknown gene.